Glycolysis / Gluconeogenesis - Listeria monocytogenes EGD-e (serotype 1/2a)
KEGG pathway lmo00010
Organism: Listeria monocytogenes EGD-e (serotype 1/2a) (Prokaryotes > Bacteria > Bacilli > Listeria)
Genes are placed on KEGG's reference pathway by orthology. The organism may not use every step.
Class: Metabolism > Carbohydrate metabolism

Glycolysis is the process of converting glucose into pyruvate and generating small amounts of ATP (energy) and NADH (reducing power). It is a central pathway that produces important precursor metabolites: six-carbon compounds of glucose-6P and fructose-6P and three-carbon compounds of glycerone-P, glyceraldehyde-3P, glycerate-3P, phosphoenolpyruvate, and pyruvate. Acetyl-CoA, another important precursor metabolite, is produced by oxidative decarboxylation of pyruvate. When the enzyme genes of this pathway are examined in completely sequenced genomes, the reaction steps of three-carbon compounds from glycerone-P to pyruvate form a conserved core module, which is found in almost all organisms and which sometimes contains operon structures in bacterial genomes. Gluconeogenesis is a synthesis pathway of glucose from noncarbohydrate precursors. It is essentially a reversal of glycolysis with minor variations of alternative paths.

Glycolysis (Embden-Meyerhof pathway), glucose => pyruvate (module M00001, complete in this genome):
1) alpha-D-Glucose => alpha-D-Glucose 6-phosphate. ATP + alpha-D-Glucose <=> ADP + alpha-D-Glucose 6-phosphate (R01786, EC 2.7.1.2). Catalysed by glucokinase: lmo1339.
2) alpha-D-Glucose 6-phosphate <=> D-Fructose 6-phosphate (R13199, EC 5.3.1.9). Catalysed by glucose-6-phosphate isomerase: pgi (lmo2367).
3) D-Fructose 6-phosphate => D-Fructose 1,6-bisphosphate. ATP + D-Fructose 6-phosphate <=> ADP + D-Fructose 1,6-bisphosphate (R00756, EC 2.7.1.11). Catalysed by 6-phosphofructokinase 1: pfkA (lmo1571).
4) D-Fructose 1,6-bisphosphate <=> Glycerone phosphate + D-Glyceraldehyde 3-phosphate (R01068, EC 4.1.2.13). Catalysed by fructose-bisphosphate aldolase, class II: lmo2133, lmo0359, lmo2134.
5) Glycerone phosphate <=> D-Glyceraldehyde 3-phosphate. D-Glyceraldehyde 3-phosphate <=> Glycerone phosphate (R01015, EC 5.3.1.1). Catalysed by triosephosphate isomerase (TIM): tpiA (lmo2457), lmo0346.
6) D-Glyceraldehyde 3-phosphate <=> 3-Phospho-D-glyceroyl phosphate. D-Glyceraldehyde 3-phosphate + Orthophosphate + NAD+ <=> 3-Phospho-D-glyceroyl phosphate + NADH + H+ (R01061, EC 1.2.1.12). Catalysed by glyceraldehyde 3-phosphate dehydrogenase (phosphorylating): gap (lmo2459).
7) 3-Phospho-D-glyceroyl phosphate <=> 3-Phospho-D-glycerate. ATP + 3-Phospho-D-glycerate <=> ADP + 3-Phospho-D-glyceroyl phosphate (R01512, EC 2.7.2.3). Catalysed by phosphoglycerate kinase: pgk (lmo2458).
8) 3-Phospho-D-glycerate <=> 2-Phospho-D-glycerate. 2-Phospho-D-glycerate <=> 3-Phospho-D-glycerate (R01518, EC 5.4.2.11, 5.4.2.12). Catalysed by 2,3-bisphosphoglycerate-dependent phosphoglycerate mutase: lmo2205; 2,3-bisphosphoglycerate-independent phosphoglycerate mutase: pgm (lmo2456).
9) 2-Phospho-D-glycerate <=> Phosphoenolpyruvate. 2-Phospho-D-glycerate <=> Phosphoenolpyruvate + H2O (R00658, EC 4.2.1.11). Catalysed by enolase 1/2/3: eno (lmo2455).
10) Phosphoenolpyruvate => Pyruvate. ATP + Pyruvate <=> ADP + Phosphoenolpyruvate (R00200, EC 2.7.1.40). Catalysed by pyruvate kinase: pykA (lmo1570).

Pyruvate oxidation, pyruvate => acetyl-CoA (module M00307, complete in this genome):
1) Pyruvate + Thiamin diphosphate => 2-(alpha-Hydroxyethyl)thiamine diphosphate. Pyruvate + Thiamin diphosphate <=> 2-(alpha-Hydroxyethyl)thiamine diphosphate + CO2 (R00014, EC 1.2.4.1). Catalysed by pyruvate dehydrogenase E1 component subunit alpha: pdhA (lmo1052); pyruvate dehydrogenase E1 component subunit beta: PdhB (lmo1053).
2) 2-(alpha-Hydroxyethyl)thiamine diphosphate + Enzyme N6-(lipoyl)lysine <=> [Dihydrolipoyllysine-residue acetyltransferase] S-acetyldihydrolipoyllysine + Thiamin diphosphate (R03270, EC 1.2.4.1). Catalysed by pyruvate dehydrogenase E1 component subunit alpha: pdhA; pyruvate dehydrogenase E1 component subunit beta: PdhB.
3) [Dihydrolipoyllysine-residue acetyltransferase] S-acetyldihydrolipoyllysine <=> Acetyl-CoA + Enzyme N6-(dihydrolipoyl)lysine. Acetyl-CoA + Enzyme N6-(dihydrolipoyl)lysine <=> CoA + [Dihydrolipoyllysine-residue acetyltransferase] S-acetyldihydrolipoyllysine (R02569, EC 2.3.1.12). Catalysed by pyruvate dehydrogenase E2 component (dihydrolipoyllysine-residue acetyltransferase): pdhC (lmo1054).
* Alternative to steps 1-3: Pyruvate => Acetyl-CoA. Pyruvate + CoA + NAD+ <=> Acetyl-CoA + CO2 + NADH + H+ (R00209, EC 1.2.1.104). Catalysed by pyruvate dehydrogenase E1 component subunit alpha: pdhA; pyruvate dehydrogenase E1 component subunit beta: PdhB; dihydrolipoyl dehydrogenase: lmo1371, PdhD (lmo1055); pyruvate dehydrogenase E2 component (dihydrolipoyllysine-residue acetyltransferase): pdhC. Alternatively: 2 Reduced ferredoxin + Acetyl-CoA + CO2 + 2 H+ <=> 2 Oxidized ferredoxin + Pyruvate + CoA (R01196, EC 1.2.7.1). Catalysed by pyruvate-ferredoxin/flavodoxin oxidoreductase: nifJ (lmo0829). Alternatively: Pyruvate + CoA + Oxidized flavodoxin <=> Acetyl-CoA + CO2 + Reduced flavodoxin (R10866, EC 1.2.8.1). Catalysed by pyruvate-ferredoxin/flavodoxin oxidoreductase: nifJ.
4) Enzyme N6-(dihydrolipoyl)lysine <=> Enzyme N6-(lipoyl)lysine. Enzyme N6-(dihydrolipoyl)lysine + NAD+ <=> Enzyme N6-(lipoyl)lysine + NADH + H+ (R07618, EC 1.8.1.4). Catalysed by dihydrolipoyl dehydrogenase: lmo1371, PdhD.

Further reactions:
* D-Fructose 1,6-bisphosphate => D-Fructose 6-phosphate. D-Fructose 1,6-bisphosphate + H2O <=> D-Fructose 6-phosphate + Orthophosphate (R00762, EC 3.1.3.11). Catalysed by fructose-1,6-bisphosphatase III: fbp (lmo0830).
* alpha-D-Glucose <=> beta-D-Glucose (R01602, EC 5.1.3.3). Catalysed by aldose 1-epimerase: lmo2476.
* beta-D-Glucose => beta-D-Glucose 6-phosphate. ATP + beta-D-Glucose <=> ADP + beta-D-Glucose 6-phosphate (R01600, EC 2.7.1.2). Catalysed by glucokinase: lmo1339.
* alpha-D-Glucose 6-phosphate <=> beta-D-Glucose 6-phosphate (R02739, EC 5.3.1.9). Catalysed by glucose-6-phosphate isomerase: pgi.
* alpha-D-Glucose 6-phosphate <=> beta-D-Fructose 6-phosphate (R02740, EC 5.3.1.9). Catalysed by glucose-6-phosphate isomerase: pgi.
* Pyruvate <=> Phosphoenolpyruvate. ATP + Pyruvate + H2O <=> AMP + Phosphoenolpyruvate + Orthophosphate (R00199, EC 2.7.9.2). Catalysed by pyruvate, water dikinase: lmo0411.
* Pyruvate <=> Phosphoenolpyruvate. ATP + Pyruvate + Orthophosphate <=> AMP + Phosphoenolpyruvate + Diphosphate (R00206, EC 2.7.9.1). Catalysed by pyruvate, orthophosphate dikinase: lmo1867.
* Acetate => Acetyl-CoA. ATP + Acetate + CoA <=> AMP + Diphosphate + Acetyl-CoA (R00235, EC 6.2.1.1). Catalysed by acetyl-CoA synthetase: lmo2720.
* (S)-Lactate <=> Pyruvate. (S)-Lactate + NAD+ <=> Pyruvate + NADH + H+ (R00703, EC 1.1.1.27). Catalysed by L-lactate dehydrogenase: lmo1534, lmo1667, ldh (lmo0210).
* Ethanol <=> Acetaldehyde. Ethanol + NAD+ <=> Acetaldehyde + NADH + H+ (R00754, EC 1.1.1.1). Catalysed by acetaldehyde dehydrogenase / alcohol dehydrogenase: lmo1634.
* D-Glucose 1-phosphate <=> alpha-D-Glucose 6-phosphate (R00959, EC 5.4.2.2). Catalysed by phosphoglucomutase: lmo2475.
* D-Glucose => alpha-D-Glucose 6-phosphate. Protein N(pi)-phospho-L-histidine + D-Glucose <=> Protein histidine + alpha-D-Glucose 6-phosphate (R02738, EC 2.7.1.199). Catalysed by sugar PTS system EIIA component: lmo1017.
* Salicin => Salicin 6-phosphate. Protein N(pi)-phospho-L-histidine + Salicin <=> Protein histidine + Salicin 6-phosphate (R04394, EC 2.7.1.-). Catalysed by sugar PTS system EIIA component: lmo1017.
* Salicin 6-phosphate => beta-D-Glucose 6-phosphate. Salicin 6-phosphate + H2O <=> Salicyl alcohol + beta-D-Glucose 6-phosphate (R05134, EC 3.2.1.86). Catalysed by 6-phospho-beta-glucosidase: lmo0521, lmo0536; 6-phospho-beta-glucosidase: lmo0739, lmo0271, lmo0261, lmo2761, lmo0574, lmo0018, lmo2771, lmo0917, lmo0319.
* Arbutin => Arbutin 6-phosphate. Protein N(pi)-phospho-L-histidine + Arbutin <=> Protein histidine + Arbutin 6-phosphate (R05132, EC 2.7.1.-). Catalysed by sugar PTS system EIIA component: lmo1017.
* Arbutin 6-phosphate => beta-D-Glucose 6-phosphate. Arbutin 6-phosphate + H2O <=> Hydroquinone + beta-D-Glucose 6-phosphate (R05133, EC 3.2.1.86). Catalysed by 6-phospho-beta-glucosidase: lmo0521, lmo0536; 6-phospho-beta-glucosidase: lmo0739, lmo0271, lmo0261, lmo2761, lmo0574, lmo0018, lmo2771, lmo0917, lmo0319.

Compounds on the reference map, across all species:
Pyruvate; Acetyl-CoA; D-Glucose; Acetate; Oxaloacetate; Thiamin diphosphate; Phosphoenolpyruvate; Acetaldehyde; D-Fructose 6-phosphate; D-Glucose 1-phosphate; Glycerone phosphate; D-Glyceraldehyde 3-phosphate; (S)-Lactate; 3-Phospho-D-glycerate; beta-D-Glucose; 3-Phospho-D-glyceroyl phosphate; alpha-D-Glucose; D-Fructose 1,6-bisphosphate; Ethanol; 2-Phospho-D-glycerate; alpha-D-Glucose 6-phosphate; 2,3-Bisphospho-D-glycerate; beta-D-Glucose 6-phosphate; Salicin; 2-(alpha-Hydroxyethyl)thiamine diphosphate; Arbutin; Arbutin 6-phosphate; Salicin 6-phosphate; Enzyme N6-(lipoyl)lysine; Enzyme N6-(dihydrolipoyl)lysine; [Dihydrolipoyllysine-residue acetyltransferase] S-acetyldihydrolipoyllysine

Modules complete in this genome:
* Glycolysis, core module involving three-carbon compounds (M00002)
* Glycolysis (Embden-Meyerhof pathway), glucose => pyruvate (M00001)
* Pyruvate oxidation, pyruvate => acetyl-CoA (M00307)

Related pathways:
* Citrate cycle (TCA cycle); Pentose phosphate pathway; Starch and sucrose metabolism; Pyruvate metabolism; Propanoate metabolism; Carbon fixation by Calvin cycle
